Nitrogen metabolism in Neisseria weaveri
Subsystem of 28091.9 (emmamglass/PATHGENN), a genome-scale metabolic model of Neisseria weaveri. It holds 8 reactions and 11 genes.
The model file names no subsystems; reactions are grouped by the subsystem or pathway that their identifiers have in BiGG, VMH, KEGG or MetaCyc, so a group may be only a fragment of its pathway.
Gene identifiers with a prefix, such as nwe:SAMEA3174300_1221, appear to be sequence matches in KEGG and can belong to other species.

reaction | equation | compartment | EC | gene rule | PMID
ethylnitronate:oxygen 2-oxidoreductase (nitrite-forming) | Ethylnitronate + FMNH2 + O2 + H+ <-> FMN + Acetaldehyde + Nitrite + H2O | cytosol | 1.13.12.16 | nwe:SAMEA3174300_1221 or nwe:SAMEA3174300_0273 | -
Nitrite Reductase (No-Forming) | H+ + Nitrite + Cytochrome c2+ <-> NO + H2O + Cytochrome c3+ | cytosol | 1.7.2.1 | nwe:SAMEA3174300_1210 | -
ammonia:ferricytochrome-c oxidoreductase | 2 H2O + NH3 + 6 Cytochrome c3+ <-> 7 H+ + Nitrite + 6 Cytochrome c2+ | cytosol | 1.7.2.2 | pala:CO695_09645 | -
Nitric-Oxide:Oxidized Azurin Oxidoreductase | Oxidized azurin + H2O + NO <-> Reduced azurin + H+ + Nitrite | cytosol | 1.7.2.1 | nwe:SAMEA3174300_1210 | -
ammonium-hydroxide:NADP+ oxidoreductase | 3 NADH + 4 H+ + Nitrite -> NH4OH + H2O + 3 NAD | cytosol | 1.7.1.4 | aprs:BI364_15200 | -
ATP:carbamate phosphotransferase | Carbamate + ATP <-> ADP + Carbamoylphosphate | cytosol | 2.7.2.2 | nwe:SAMEA3174300_0085 or haxi:HAALTHF_04080n or nwe:SAMEA3174300_1975 or nwe:SAMEA3174300_1991 | -
reduced ferredoxin:dinitrogen oxidoreductase (ATP-hydrolysing) | N2 + 16 H2O + 16 ATP + 8 Reducedferredoxin <-> 16 ADP + 16 Phosphate + 2 NH3 + 6 H+ + 8 Oxidizedferredoxin + H2 | cytosol | 1.18.6.1 | mmq:MmarC5_1528 | -
Nitrile aminohydrolase | R-CN + 2 H2O <-> NH3 + Carboxylic acid | cytosol | 3.5.5.1, 3.5.5.2, 3.5.5.5 | dar:Daro_3329 | -

Genes: nwe:SAMEA3174300_1221, nwe:SAMEA3174300_0273, nwe:SAMEA3174300_0085, haxi:HAALTHF_04080n, nwe:SAMEA3174300_1975, nwe:SAMEA3174300_1991, nwe:SAMEA3174300_1210, aprs:BI364_15200, mmq:MmarC5_1528, pala:CO695_09645, dar:Daro_3329